Pathway: Carbon metabolism - Enterobacterales bacterium endosymbiont of Anomoneura mori
KEGG pathway ebo01200
Organism: Enterobacterales bacterium endosymbiont of Anomoneura mori (Prokaryotes > Bacteria > Enterobacteria > unclassified Enterobacterales)
Genes are placed on KEGG's reference pathway by orthology. The organism may not use every step.
Only part of this genome's gene assignments is listed here.
Class: Pathway map

Carbon metabolism is the most basic aspect of life. This map presents an overall view of central carbon metabolism, where the number of carbons is shown for each compound denoted by a circle, excluding a cofactor (CoA, CoM, THF, or THMPT) that is replaced by an asterisk. The map contains carbon utilization pathways of glycolysis (map00010), pentose phosphate pathway (map00030), and citrate cycle (map00020), and six known carbon fixation pathways (map00710 and map00720) as well as some pathways of methane metabolism (map00680). The six carbon fixation pathways are: (1) reductive pentose phosphate cycle (Calvin cycle) in plants and cyanobacteria that perform oxygenic photosynthesis, (2) reductive citrate cycle in photosynthetic green sulfur bacteria and some chemolithoautotrophs, (3) 3-hydroxypropionate bi-cycle in photosynthetic green nonsulfur bacteria, two variants of 4-hydroxybutyrate pathways in Crenarchaeota called (4) hydroxypropionate-hydroxybutyrate cycle and (5) dicarboxylate-hydroxybutyrate cycle, and (6) reductive acetyl-CoA pathway in methanogenic bacteria.

Phosphate acetyltransferase-acetate kinase pathway, acetyl-CoA => acetate (module M00579, complete in this genome)
1. Acetyl-CoA <=> Acetyl phosphate. Acetyl-CoA + Orthophosphate <=> CoA + Acetyl phosphate (R00230, EC 2.3.1.8). Catalysed by phosphate acetyltransferase: SSAmo_0770.
2. Acetyl phosphate <=> Acetate. ATP + Acetate <=> ADP + Acetyl phosphate (R00315, EC 2.7.2.1). Catalysed by acetate kinase: ackA (SSAmo_0760).

Pentose phosphate pathway (Pentose phosphate cycle) (module M00004, partly present)
1. beta-D-Glucose 6-phosphate => D-Glucono-1,5-lactone 6-phosphate. beta-D-Glucose 6-phosphate + NADP+ <=> D-Glucono-1,5-lactone 6-phosphate + NADPH + H+ (R02736, EC 1.1.1.363, 1.1.1.49). Catalysed by glucose-6-phosphate 1-dehydrogenase: zwf (SSAmo_0610). Alternatively: beta-D-Glucose 6-phosphate + NAD+ <=> D-Glucono-1,5-lactone 6-phosphate + NADH + H+ (R10907, EC 1.1.1.363). Catalysed by glucose-6-phosphate 1-dehydrogenase: zwf.
2. D-Glucono-1,5-lactone 6-phosphate => 6-Phospho-D-gluconate. Reaction R02035.
3. 6-Phospho-D-gluconate => D-Ribulose 5-phosphate. 6-Phospho-D-gluconate + NADP+ <=> D-Ribulose 5-phosphate + CO2 + NADPH + H+ (R01528, EC 1.1.1.44). Catalysed by 6-phosphogluconate dehydrogenase: gndA (SSAmo_1530). Alternatively: 6-Phospho-D-gluconate + NAD+ <=> D-Ribulose 5-phosphate + CO2 + NADH + H+ (R10221, EC 1.1.1.343). Catalysed by 6-phosphogluconate dehydrogenase: gndA.
4. D-Ribulose 5-phosphate <=> D-Xylulose 5-phosphate (R01529, EC 5.1.3.1). Catalysed by ribulose-phosphate 3-epimerase: rpe (SSAmo_0170).
5. From the product of step 3: D-Ribulose 5-phosphate <=> D-Ribose 5-phosphate. Reaction R01056.
6. D-Ribose 5-phosphate + D-Xylulose 5-phosphate <=> Sedoheptulose 7-phosphate + D-Glyceraldehyde 3-phosphate. Sedoheptulose 7-phosphate + D-Glyceraldehyde 3-phosphate <=> D-Ribose 5-phosphate + D-Xylulose 5-phosphate (R01641, EC 2.2.1.1). Catalysed by transketolase: tkt (SSAmo_0890).
7. Sedoheptulose 7-phosphate + D-Glyceraldehyde 3-phosphate <=> D-Erythrose 4-phosphate + D-Fructose 6-phosphate. Reaction R08575.
8. D-Erythrose 4-phosphate + D-Xylulose 5-phosphate <=> D-Fructose 6-phosphate + D-Glyceraldehyde 3-phosphate. D-Fructose 6-phosphate + D-Glyceraldehyde 3-phosphate <=> D-Erythrose 4-phosphate + D-Xylulose 5-phosphate (R01067, EC 2.2.1.1). Catalysed by transketolase: tkt.
9. D-Fructose 6-phosphate <=> alpha-D-Glucose 6-phosphate. Reaction R13199.
10. alpha-D-Glucose 6-phosphate => beta-D-Glucose 6-phosphate. Reaction R02739.

Glycolysis (Embden-Meyerhof pathway), glucose => pyruvate (module M00001, partly present)
1. alpha-D-Glucose => alpha-D-Glucose 6-phosphate. Reaction R01786 or R02189 or R09085.
2. alpha-D-Glucose 6-phosphate <=> D-Fructose 6-phosphate. Reaction R13199.
3. D-Fructose 6-phosphate => D-Fructose 1,6-bisphosphate. ATP + D-Fructose 6-phosphate <=> ADP + D-Fructose 1,6-bisphosphate (R00756, EC 2.7.1.11). Catalysed by 6-phosphofructokinase 1: pfkA (SSAmo_1880).
4. D-Fructose 1,6-bisphosphate <=> Glycerone phosphate + D-Glyceraldehyde 3-phosphate (R01068, EC 4.1.2.13). Catalysed by fructose-bisphosphate aldolase, class II: fbaA (SSAmo_0900).
5. Glycerone phosphate <=> D-Glyceraldehyde 3-phosphate. D-Glyceraldehyde 3-phosphate <=> Glycerone phosphate (R01015, EC 5.3.1.1). Catalysed by triosephosphate isomerase (TIM): tpiA (SSAmo_0620).
6. D-Glyceraldehyde 3-phosphate <=> 3-Phospho-D-glyceroyl phosphate. D-Glyceraldehyde 3-phosphate + Orthophosphate + NAD+ <=> 3-Phospho-D-glyceroyl phosphate + NADH + H+ (R01061, EC 1.2.1.12). Catalysed by glyceraldehyde 3-phosphate dehydrogenase (phosphorylating): gapA (SSAmo_1710).
7. 3-Phospho-D-glyceroyl phosphate <=> 3-Phospho-D-glycerate. Reaction R01512.
8. 3-Phospho-D-glycerate <=> 2-Phospho-D-glycerate. Reaction R01518.
9. 2-Phospho-D-glycerate <=> Phosphoenolpyruvate. 2-Phospho-D-glycerate <=> Phosphoenolpyruvate + H2O (R00658, EC 4.2.1.11). Catalysed by enolase 1/2/3: eno (SSAmo_0520).
10. Phosphoenolpyruvate => Pyruvate. ATP + Pyruvate <=> ADP + Phosphoenolpyruvate (R00200, EC 2.7.1.40). Catalysed by pyruvate kinase: pyk (SSAmo_1660).

Further reactions
D-Erythrose 4-phosphate + Glycerone phosphate => Sedoheptulose 1,7-bisphosphate. Sedoheptulose 1,7-bisphosphate <=> Glycerone phosphate + D-Erythrose 4-phosphate (R01829, EC 4.1.2.13). Catalysed by fructose-bisphosphate aldolase, class II: fbaA.
Glycine => Ammonia. Glycine + Tetrahydrofolate + NAD+ <=> 5,10-Methylenetetrahydrofolate + Ammonia + CO2 + NADH + H+ (R01221, EC 1.4.1.27). Catalysed by dihydrolipoyl dehydrogenase: lpdA (SSAmo_0200).
Dihydrolipoylprotein => Lipoylprotein. Dihydrolipoylprotein + NAD+ <=> Lipoylprotein + NADH + H+ (R03815, EC 1.8.1.4). Catalysed by dihydrolipoyl dehydrogenase: lpdA.
Pyruvate => Acetyl-CoA. Pyruvate + CoA + NAD+ <=> Acetyl-CoA + CO2 + NADH + H+ (R00209, EC 1.2.1.104). Catalysed by pyruvate dehydrogenase E1 component: aceE (SSAmo_1800); dihydrolipoyl dehydrogenase: lpdA; pyruvate dehydrogenase E2 component (dihydrolipoyllysine-residue acetyltransferase): aceF (SSAmo_1810).
2-Oxoglutarate => Succinyl-CoA. 2-Oxoglutarate + CoA + NAD+ <=> Succinyl-CoA + CO2 + NADH + H+ (R08549, EC 1.2.1.105). Catalysed by dihydrolipoyl dehydrogenase: lpdA.

Modules complete in this genome
Phosphate acetyltransferase-acetate kinase pathway, acetyl-CoA => acetate (M00579)
Pyruvate oxidation, pyruvate => acetyl-CoA (M00307)
